One subsystem of 267212.13 (emmamglass/ProbioticsAndWomensHealth), a genome-scale metabolic model of Neisseria bacilliformis: 12 reactions and 8 genes.
The model file names no subsystems; reactions are grouped by the subsystem or pathway that their identifiers have in BiGG, VMH, KEGG or MetaCyc, so a group may be only a fragment of its pathway.
Identifiers like mart:BTR34_07375 are KEGG genes, often of other species, which seem to stand in for this genome's matching genes.

1. 3-Hydroxyanthranilate:oxygen 3,4-oxidoreductase (decyclizing), EC 1.13.11.6
   O2 + 3-Hydroxyanthranilate → 2-Amino-3-carboxymuconate semialdehyde  (cytosol)
   Genes: mart:BTR34_07375

2. 3-Indoleacetonitrile aminohydrolase, EC 3.5.5.1
   3-Indoleacetonitrile + 2 H2O ⇌ Indoleacetate + NH3  (cytosol)
   Genes: pse:NH8B_1273

3. Indole-3-acetaldehyde:NAD+ oxidoreductase, EC 1.2.1.3
   Indoleacetaldehyde + H2O + NAD ⇌ NADH + 2 H+ + Indoleacetate  (cytosol)
   Genes: nek:CGZ77_04935

4. Indole Acetamide Hydrolase, EC 3.5.1.4
   Indole-3-acetamide + H2O → NH3 + Indoleacetate  (cytosol)
   Genes: vei:Veis_0353 or lagg:B0E33_10030

5. Aryl-formylamine amidohydrolase, EC 3.5.1.9
   5-Hydroxy-N-formylkynurenine + H2O ⇌ 5-Hydroxykynurenine + Formate + H+  (cytosol)
   Genes: sphi:TS85_05670

6. Arylformamidase, EC 3.5.1.9
   N-Formylkynurenine + H2O ⇌ L-Kynurenine + Formate + H+  (cytosol)
   Genes: sphi:TS85_05670

7. N-Formylanthranilate amidohydrolase, EC 3.5.1.9
   Formylanthranilate + H2O ⇌ Formate + H+ + Anthranilate  (cytosol)
   Genes: sphi:TS85_05670

8. L-Kynurenine hydrolase, EC 3.7.1.3
   L-Kynurenine + H2O → L-Alanine + H+ + Anthranilate  (cytosol)

9. 5-Hydroxyindoleacetaldehyde:NAD+ oxidoreductase, EC 1.2.1.3
   5-Hydroxyindoleacetaldehyde + H2O + NAD ⇌ 5-Hydroxyindoleacetate + NADH + 2 H+  (cytosol)
   Genes: nek:CGZ77_04935

10. 2-Aminomuconate Aminohydrolase, EC 3.5.99.5
   o-Aminomuconate + H2O → 4-Oxalocrotonate + NH3  (cytosol)
   Genes: theh:G7079_08035

11. 2-Oxoadipate Dehydrogenase Complex, EC 1.2.4.2, 1.8.1.4, 2.3.1.61
   2-Oxoadipate + NAD + CoA ⇌ Glutaryl-CoA + NADH + CO2  (cytosol)
   Genes: nel:NELON_09520

12. L-tryptophan:oxygen 2,3-oxidoreductase (decyclizing), EC 1.13.11.11, 1.13.11.52
   O2 + L-Tryptophan → N-Formylkynurenine  (cytosol)

Subsystem: Tryptophan metabolism